iMK_draft05 (jdtibochab/sensitivityAnalysis): Arginine and proline metabolism
Organism: an organism or community that the file does not name
6 reactions and 6 genes.
The model file names no subsystems; reactions are grouped by the subsystem or pathway that their identifiers have in BiGG, VMH, KEGG or MetaCyc, so a group may be only a fragment of its pathway.

- H2O + N2-Acetyl-L-ornithine → Acetate + Ornithine in the cytosol. Acetylornithine deacetylase (EC 3.5.1.14, 3.5.1.16), encoded by CylT018930-RA.
- H+ + NADPH + L-Glutamate 5-phosphate → NADP+ + Phosphate + L-Glutamate 5-semialdehyde in the peroxisome/glyoxysome. Glutamate-5-semialdehyde dehydrogenase, glyoxysome (EC 1.2.1.41), encoded by CylT005359-RA or CylT013070-RA.
- H+ + NADPH + L-Glutamate 5-phosphate → L-Glutamate 5-semialdehyde + NADP+ + Phosphate in the mitochondria. Glutamate-5-semialdehyde dehydrogenase, mitochondria (EC 1.2.1.41), encoded by CylT005359-RA or CylT013070-RA.
- L-Arginine + NADPH + O2 → 2 H+ + L-Citrulline + NADP+ + Nitric oxide in the cytosol. Nitric-oxide synthase (EC 1.14.13.39), encoded by CylT001237-RA or CylT022658-RA or CylT023178-RA.
- H+ + L-Arginine + NADPH + O2 → H2O + NADP+ + N-(omega)-Hydroxyarginine in the cytosol. L-Arginine,NADPH:oxygen oxidoreductase (N-(omega)-hydroxyarginine-forming) (EC 1.14.13.39), encoded by CylT001237-RA or CylT022658-RA or CylT023178-RA.
- H+ + NADPH + 2 O2 + 2 N-(omega)-Hydroxyarginine → 2 H2O + 2 L-Citrulline + NADP+ + 2 Nitric oxide in the cytosol. N-(omega)-Hydroxyarginine,NADPH:oxygen oxidoreductase (nitric-oxide-forming) (EC 1.14.13.39), encoded by CylT001237-RA or CylT022658-RA or CylT023178-RA.